RXN0569 (YiannisVasilas/Project): Histidine metabolism
Organism: an organism or community that the file does not name
11 reactions and 23 genes.
The model file names no subsystems; reactions are grouped by the subsystem or pathway that their identifiers have in BiGG, VMH, KEGG or MetaCyc, so a group may be only a fragment of its pathway.

reaction | equation | compartment | EC | gene rule | PMID
ATPPRT: ATP phosphoribosyltransferase | Diphosphate + 1-(5-Phospho-D-ribosyl)-ATP ⇌ ATP + 5-Phospho-alpha-D-ribose1-diphosphate | cytosol | 2.4.2.17 | 130_3 | -
PRADPh: phosphoribosyl-ATP pyrophosphatase | H2O + 1-(5-Phospho-D-ribosyl)-ATP → H + Diphosphate + Phosphoribosyl-AMP | cytosol | 3.6.1.31 | 17_14 or 16_26 or 11_3 or 111_99 or 73_23 | -
PRACHh: phosphoribosyl-AMP cyclohydrolase | H2O + Phosphoribosyl-AMP ⇌ 5-(5-Phospho-D-ribosylaminoformimino)-1-(5-phosphoribosyl)- | cytosol | 3.5.4.19 | 17_14 or 111_99 | -
PRICIh: 1-(5-phosphoribosyl)-5-[(5-phosphoribosylamino)methylideneamino] imidazole-4-carboxamide isomerase | 5-(5-Phospho-D-ribosylaminoformimino)-1-(5-phosphoribosyl)- ⇌ N-(5'-Phospho-D-1'-ribulosylformimino)-5-amino-1-(5''-phospho-D- | cytosol | 5.3.1.16 | 17_12 or 17_13 | -
IGPDh: imidazoleglycerol-phosphate dehydratase | D-erythro-1-(Imidazol-4-yl)glycerol3-phosphate → H2O + 3-(Imidazol-4-yl)-2-oxopropylphosphate | cytosol | 4.2.1.19 | 17_9 or 142_5 | -
AOOAh: histidinol-phosphate aminotransferase | 2-Oxoglutarate + L-Histidinolphosphate ⇌ L-Glutamate + 3-(Imidazol-4-yl)-2-oxopropylphosphate | cytosol | 2.6.1.9 | 113_130 or 113_132 | -
IZPN: imidazolonepropionase | 4-Imidazolone-5-propanoate + H2O → N-Formimino-L-glutamate | cytosol | 3.5.2, 3.5.2.7 | 130_26 or 16_3 or 16_2 | -
PRPPS: phosphoribosyl pyrophosphate synthetase | ATP + D-Ribose5-phosphate → AMP + H + 5-Phospho-alpha-D-ribose1-diphosphate | cytosol | 2.7.6.1 | 128_46 or 133_23 or 131_4 | -
HPh: Histidinol-phosphatase, chloroplast | H2O + L-Histidinolphosphate → L-Histidinol + Orthophosphate | cytosol | 3.1.3.15 | 136_7 or 17_9 or 8_10 or 73_43 or 110_50 | -
HDHh: histidinol dehydrogenase | H2O + L-Histidinol + 2 NAD ⇌ 3 H + L-Histidine + 2 NADH | cytosol | 1.1.1.23 | 133_8 or 11_3 or 73_23 | -
HDC: L-histidine carboxy-lyase (histamine-forming) | H + L-Histidine → CO2 + Histamine | cytosol | 4.1.1.22, 4.1.1.28 | - | -

Genes: 130_3, 17_14, 16_26, 11_3, 111_99, 73_23, 17_12, 17_13, 17_9, 142_5, 113_130, 113_132, 133_8, 130_26, 16_3, 16_2, 128_46, 133_23, 131_4, 136_7, 8_10, 73_43, 110_50